# Metabolic pathways - Desulfosudis oleivorans (part 4 of 6)
KEGG pathway dol01100
Organism: Desulfosudis oleivorans (Prokaryotes > Bacteria > Thermodesulfobacteriota > Desulfosudis)
Derived from the reference map by orthology, which does not show that the pathway is active here.

[Adenine ribonucleotide degradation, AMP => Urate (module M00958, partly present)]
Step 5: Inosine <=> Hypoxanthine. Inosine + Orthophosphate <=> Hypoxanthine + alpha-D-Ribose 1-phosphate (R01863, EC 2.4.2.1). Catalysed by purine-nucleoside/S-methyl-5'-thioadenosine phosphorylase / adenosine deaminase: Dole_2169.
Step 6: Hypoxanthine <=> Xanthine. Reaction R01768 or R01769. No gene is listed for this step.
Step 7: Xanthine <=> Urate. Reaction R02103 or R02107. No gene is listed for this step.

[Thiamine biosynthesis, archaea, AIR (+ NAD+) => TMP/TPP (module M00896, partly present)]
Step 1: Glycine + NAD+ <=> ADP-5-ethyl-4-methylthiazole-2-carboxylate. NAD+ + Glycine + Hydrogen sulfide <=> Nicotinamide + ADP-5-ethyl-4-methylthiazole-2-carboxylate + 3 H2O (R12026, EC 2.4.2.59). Catalysed by sulfide-dependent adenosine diphosphate thiazole synthase: Dole_2426.
Step 2: ADP-5-ethyl-4-methylthiazole-2-carboxylate <=> 2-(2-Carboxy-4-methylthiazol-5-yl)ethyl phosphate. Reaction R10711. No gene is listed for this step.
Step 3: New starting compound: Aminoimidazole ribotide <=> 4-Amino-2-methyl-5-(phosphooxymethyl)pyrimidine. Aminoimidazole ribotide + S-Adenosyl-L-methionine <=> 4-Amino-2-methyl-5-(phosphooxymethyl)pyrimidine + 5'-Deoxyadenosine + L-Methionine + Formate + CO (R03472, EC 4.1.99.17). Catalysed by phosphomethylpyrimidine synthase: Dole_2427.
Step 4: 4-Amino-2-methyl-5-(phosphooxymethyl)pyrimidine <=> 4-Amino-5-hydroxymethyl-2-methylpyrimidine diphosphate. ATP + 4-Amino-2-methyl-5-(phosphooxymethyl)pyrimidine <=> ADP + 4-Amino-5-hydroxymethyl-2-methylpyrimidine diphosphate (R04509, EC 2.7.4.7). Catalysed by hydroxymethylpyrimidine/phosphomethylpyrimidine kinase: Dole_2517.
Step 5: 4-Amino-5-hydroxymethyl-2-methylpyrimidine diphosphate + 2-(2-Carboxy-4-methylthiazol-5-yl)ethyl phosphate <=> Thiamin monophosphate. Reaction R10712. No gene is listed for this step.
Step 6: Thiamin monophosphate <=> Thiamin diphosphate. ATP + Thiamin monophosphate <=> ADP + Thiamin diphosphate (R00617, EC 2.7.4.16). Catalysed by thiamine-monophosphate kinase: Dole_1765.

[Tyrosine biosynthesis, chorismate => HPP => tyrosine (module M00025, partly present)]
Step 1: Chorismate <=> Prephenate (R01715, EC 5.4.99.5). Catalysed by chorismate mutase / prephenate dehydratase: Dole_1950, Dole_2583.
Step 2: Prephenate <=> 3-(4-Hydroxyphenyl)pyruvate. Prephenate + NAD+ <=> 3-(4-Hydroxyphenyl)pyruvate + CO2 + NADH + H+ (R01728, EC 1.3.1.12). Catalysed by prephenate dehydrogenase: Dole_1946.
Step 3: 3-(4-Hydroxyphenyl)pyruvate <=> L-Tyrosine. L-Tyrosine + 2-Oxoglutarate <=> 3-(4-Hydroxyphenyl)pyruvate + L-Glutamate (R00734, EC 2.6.1.1, 2.6.1.9). Catalysed by histidinol-phosphate aminotransferase: Dole_1983; aspartate aminotransferase: Dole_0081.

[C10-C20 isoprenoid biosynthesis, bacteria (module M00364, partly present)]
Step 1: Dimethylallyl diphosphate + Isopentenyl diphosphate <=> Geranyl diphosphate. Dimethylallyl diphosphate + Isopentenyl diphosphate <=> Diphosphate + Geranyl diphosphate (R01658, EC 2.5.1.1). Catalysed by geranylgeranyl diphosphate synthase, type II: Dole_1663.
Step 2: Geranyl diphosphate + Isopentenyl diphosphate <=> trans,trans-Farnesyl diphosphate. Geranyl diphosphate + Isopentenyl diphosphate <=> Diphosphate + trans,trans-Farnesyl diphosphate (R02003, EC 2.5.1.10). Catalysed by geranylgeranyl diphosphate synthase, type II: Dole_1663.
Step 3: trans,trans-Farnesyl diphosphate + Isopentenyl diphosphate <=> Geranylgeranyl diphosphate. trans,trans-Farnesyl diphosphate + Isopentenyl diphosphate <=> Diphosphate + Geranylgeranyl diphosphate (R02061, EC 2.5.1.29). Catalysed by geranylgeranyl diphosphate synthase, type II: Dole_1663.

[Isoleucine biosynthesis, pyruvate => 2-oxobutanoate (module M00535, partly present)]
Step 1: Pyruvate <=> (R)-2-Methylmalate. Reaction R07399. No gene is listed for this step.
Step 2: (R)-2-Methylmalate <=> 2-Methylmaleate. (R)-2-Methylmalate <=> 2-Methylmaleate + H2O (R03896, EC 4.2.1.35). Catalysed by 3-isopropylmalate/(R)-2-methylmalate dehydratase large subunit: Dole_3159; 3-isopropylmalate/(R)-2-methylmalate dehydratase small subunit: Dole_3158.
Step 3: 2-Methylmaleate <=> D-erythro-3-Methylmalate. 2-Methylmaleate + H2O <=> D-erythro-3-Methylmalate (R03898, EC 4.2.1.35). Catalysed by 3-isopropylmalate/(R)-2-methylmalate dehydratase large subunit: Dole_3159; 3-isopropylmalate/(R)-2-methylmalate dehydratase small subunit: Dole_3158.
Step 4: D-erythro-3-Methylmalate <=> 2-Oxobutanoate. 2-Oxobutanoate + CO2 + NADH + H+ <=> D-erythro-3-Methylmalate + NAD+ (R00994, EC 1.1.1.85). Catalysed by 3-isopropylmalate dehydrogenase: Dole_2219.

[Guanine ribonucleotide degradation, GMP => Urate (module M00959, partly present)]
Step 1: GMP <=> Guanosine. GMP + H2O <=> Guanosine + Orthophosphate (R01227, EC 3.1.3.5). Catalysed by 5'/3'-nucleotidase: Dole_1163.
Step 2: Guanosine <=> Guanine. Guanosine + Orthophosphate <=> Guanine + alpha-D-Ribose 1-phosphate (R02147, EC 2.4.2.1). Catalysed by purine-nucleoside/S-methyl-5'-thioadenosine phosphorylase / adenosine deaminase: Dole_2169.
Step 3: Guanine <=> Xanthine. Guanine + H2O <=> Xanthine + Ammonia (R01676, EC 3.5.4.3). Catalysed by guanine deaminase: Dole_2902.
Step 4: Xanthine <=> Urate. Reaction R02103 or R02107. No gene is listed for this step.

[Thiamine salvage pathway, HMP/HET => TMP (module M00899, partly present)]
Step 1: 5-(2-Hydroxyethyl)-4-methylthiazole <=> 4-Methyl-5-(2-phosphooxyethyl)thiazole. ATP + 5-(2-Hydroxyethyl)-4-methylthiazole <=> ADP + 4-Methyl-5-(2-phosphooxyethyl)thiazole (R04448, EC 2.7.1.50). Catalysed by hydroxyethylthiazole kinase: Dole_0749.
Step 2: New starting compound: 4-Amino-5-hydroxymethyl-2-methylpyrimidine <=> 4-Amino-2-methyl-5-(phosphooxymethyl)pyrimidine. ATP + 4-Amino-5-hydroxymethyl-2-methylpyrimidine <=> ADP + 4-Amino-2-methyl-5-(phosphooxymethyl)pyrimidine (R03471, EC 2.7.1.49). Catalysed by hydroxymethylpyrimidine/phosphomethylpyrimidine kinase: Dole_2517.
Step 3: 4-Amino-2-methyl-5-(phosphooxymethyl)pyrimidine <=> 4-Amino-5-hydroxymethyl-2-methylpyrimidine diphosphate. Reaction R04509 (Dole_2517), as in step 4 of module M00896.
Step 4: 4-Amino-5-hydroxymethyl-2-methylpyrimidine diphosphate + 4-Methyl-5-(2-phosphooxyethyl)thiazole <=> Thiamin monophosphate. Reaction R03223. No gene is listed for this step.

[CDP-Tyv biosynthesis, Glc-1P => CDP-Par => CDP-Tyv (module M01029, partly present)]
Step 1: D-Glucose 1-phosphate <=> CDP-glucose. CTP + D-Glucose 1-phosphate <=> Diphosphate + CDP-glucose (R00956, EC 2.7.7.33). Catalysed by glucose-1-phosphate cytidylyltransferase: Dole_1959.
Step 2: CDP-glucose <=> CDP-4-dehydro-6-deoxy-D-glucose. CDP-glucose <=> CDP-4-dehydro-6-deoxy-D-glucose + H2O (R02426, EC 4.2.1.45). Catalysed by CDP-glucose 4,6-dehydratase: Dole_1960.
Step 3: CDP-4-dehydro-6-deoxy-D-glucose <=> CDP-4-dehydro-3,6-dideoxy-D-glucose. Reaction R03391 or R03392. No gene is listed for this step.
Step 4: CDP-4-dehydro-3,6-dideoxy-D-glucose <=> CDP-3,6-dideoxy-D-glucose. Reaction R04265. No gene is listed for this step.
Step 5: CDP-3,6-dideoxy-D-glucose <=> CDP-3,6-dideoxy-D-mannose (R04266, EC 5.1.3.10). Catalysed by CDP-paratose 2-epimerase: Dole_0520.

[Methionine degradation (module M00035, partly present)]
Step 1: L-Methionine <=> S-Adenosyl-L-methionine. Orthophosphate + Diphosphate + S-Adenosyl-L-methionine <=> ATP + L-Methionine + H2O (R00177, EC 2.5.1.6). Catalysed by S-adenosylmethionine synthetase: Dole_2850.
Step 2: S-Adenosyl-L-methionine <=> S-Adenosyl-L-homocysteine. Reaction R04858. No gene is listed for this step.
Step 3: S-Adenosyl-L-homocysteine <=> L-Homocysteine. S-Adenosyl-L-homocysteine + H2O <=> Adenosine + L-Homocysteine (R00192, EC 3.13.2.1). Catalysed by adenosylhomocysteinase: Dole_0357.
Step 4: L-Serine + L-Homocysteine <=> L-Cystathionine. Reaction R01290. No gene is listed for this step.

[Acylglycerol degradation (module M00098, partly present)]
Step 1: Triacylglycerol <=> 1,2-Diacyl-sn-glycerol. Triacylglycerol + H2O <=> 1,2-Diacyl-sn-glycerol + Fatty acid (R02250, EC 3.1.1.3). Catalysed by triacylglycerol lipase: Dole_0360, Dole_0949, Dole_1144.
Step 2: 1,2-Diacyl-sn-glycerol <=> 1-Acylglycerol. 1,2-Diacyl-sn-glycerol + H2O <=> 1-Acylglycerol + Fatty acid (R02687, EC 3.1.1.3). Catalysed by triacylglycerol lipase: Dole_0360, Dole_0949, Dole_1144.
Step 3: 1-Acylglycerol <=> Glycerol. Reaction R01351. No gene is listed for this step.

[Propanoyl-CoA metabolism, propanoyl-CoA => succinyl-CoA (module M00741, partly present)]
Step 1: Propanoyl-CoA <=> (S)-Methylmalonyl-CoA. Reaction R01859. No gene is listed for this step.
Step 2: (S)-Methylmalonyl-CoA <=> (R)-Methylmalonyl-CoA. (R)-Methylmalonyl-CoA <=> (S)-Methylmalonyl-CoA (R02765, EC 5.1.99.1). Catalysed by methylmalonyl-CoA/ethylmalonyl-CoA epimerase: Dole_0080.
Step 3: (R)-Methylmalonyl-CoA <=> Succinyl-CoA (R00833, EC 5.4.99.2). Catalysed by methylmalonyl-CoA mutase: Dole_0079.

[Glycogen degradation, glycogen => glucose-6P (module M00855, partly present)]
Step 1: Starch <=> D-Glucose 1-phosphate. Starch + Orthophosphate <=> Amylose + D-Glucose 1-phosphate (R02111, EC 2.4.1.1). Catalysed by glycogen phosphorylase: Dole_0849, Dole_1322.
Step 2: D-Glucose 1-phosphate <=> D-Glucose 6-phosphate (R08639, EC 5.4.2.2). Catalysed by phosphomannomutase / phosphoglucomutase: Dole_1175.

[GDP-DDmanHep biosynthesis, sedoheptulose-7P => GDP-DDmanHep (module M01028, partly present)]
Step 1: Sedoheptulose 7-phosphate <=> D-glycero-alpha-D-manno-Heptose 7-phosphate. Reaction R09769. No gene is listed for this step.
Step 2: D-glycero-alpha-D-manno-Heptose 7-phosphate <=> D-glycero-alpha-D-manno-Heptose 1,7-bisphosphate. D-glycero-alpha-D-manno-Heptose 7-phosphate + ATP <=> D-glycero-alpha-D-manno-Heptose 1,7-bisphosphate + ADP (R09770, EC 2.7.1.168). Catalysed by D-glycero-alpha-D-manno-heptose-7-phosphate kinase: Dole_1710.
Step 3: D-glycero-alpha-D-manno-Heptose 1,7-bisphosphate <=> D-glycero-alpha-D-manno-Heptose 1-phosphate. D-glycero-alpha-D-manno-Heptose 1,7-bisphosphate + H2O <=> D-glycero-alpha-D-manno-Heptose 1-phosphate + Orthophosphate (R09771, EC 3.1.3.83). Catalysed by D-glycero-D-manno-heptose 1,7-bisphosphate phosphatase: Dole_2674.
Step 4: D-glycero-alpha-D-manno-Heptose 1-phosphate <=> GDP-D-glycero-alpha-D-manno-heptose. Reaction R09772. No gene is listed for this step.

[UDP-QuiNAc biosynthesis, UDP-GlcNAc => UDP-QuiNAc (module M01009, partly present)]
Step 1: UDP-N-acetyl-alpha-D-glucosamine <=> UDP-2-acetamido-4-dehydro-2,6-dideoxyglucose. Reaction R10266. No gene is listed for this step.
Step 2: UDP-2-acetamido-4-dehydro-2,6-dideoxyglucose <=> UDP-2-acetamido-2,6-dideoxy-alpha-D-glucose. UDP-2-acetamido-4-dehydro-2,6-dideoxyglucose + NADPH + H+ <=> UDP-2-acetamido-2,6-dideoxy-alpha-D-glucose + NADP+ (R12556, EC 1.1.1.426). Catalysed by UDP-N-acetyl-alpha-D-quinovosamine dehydrogenase: Dole_1299. Alternatively: UDP-2-acetamido-4-dehydro-2,6-dideoxyglucose + NADH + H+ <=> UDP-2-acetamido-2,6-dideoxy-alpha-D-glucose + NAD+ (R12760, EC 1.1.1.426). Catalysed by UDP-N-acetyl-alpha-D-quinovosamine dehydrogenase: Dole_1299.

[Further reactions]
Acetoacetyl-[acp] <=> (3R)-3-Hydroxybutanoyl-[acyl-carrier protein]. (3R)-3-Hydroxybutanoyl-[acyl-carrier protein] + NADP+ <=> Acetoacetyl-[acp] + NADPH + H+ (R04533, EC 1.1.1.100). Catalysed by 3-oxoacyl-[acyl-carrier protein] reductase: Dole_1608, Dole_2084, Dole_2622.
(3R)-3-Hydroxybutanoyl-[acyl-carrier protein] <=> But-2-enoyl-[acyl-carrier protein]. (3R)-3-Hydroxybutanoyl-[acyl-carrier protein] <=> But-2-enoyl-[acyl-carrier protein] + H2O (R04428, EC 4.2.1.59). Catalysed by 3-hydroxyacyl-[acyl-carrier-protein] dehydratase: Dole_2841.
3-Oxohexanoyl-[acp] <=> (3R)-3-Hydroxyhexanoyl-[acyl-carrier protein]. (3R)-3-Hydroxyhexanoyl-[acyl-carrier protein] + NADP+ <=> 3-Oxohexanoyl-[acp] + NADPH + H+ (R04953, EC 1.1.1.100). Catalysed by 3-oxoacyl-[acyl-carrier protein] reductase: Dole_1608, Dole_2084, Dole_2622.
(3R)-3-Hydroxyhexanoyl-[acyl-carrier protein] <=> trans-Hex-2-enoyl-[acp]. (3R)-3-Hydroxyhexanoyl-[acyl-carrier protein] <=> trans-Hex-2-enoyl-[acp] + H2O (R04954, EC 4.2.1.59). Catalysed by 3-hydroxyacyl-[acyl-carrier-protein] dehydratase: Dole_2841.
3-Oxooctanoyl-[acp] <=> (3R)-3-Hydroxyoctanoyl-[acyl-carrier protein]. (3R)-3-Hydroxyoctanoyl-[acyl-carrier protein] + NADP+ <=> 3-Oxooctanoyl-[acp] + NADPH + H+ (R04536, EC 1.1.1.100). Catalysed by 3-oxoacyl-[acyl-carrier protein] reductase: Dole_1608, Dole_2084, Dole_2622.
(3R)-3-Hydroxyoctanoyl-[acyl-carrier protein] <=> trans-Oct-2-enoyl-[acp]. (3R)-3-Hydroxyoctanoyl-[acyl-carrier protein] <=> trans-Oct-2-enoyl-[acp] + H2O (R04537, EC 4.2.1.59). Catalysed by 3-hydroxyacyl-[acyl-carrier-protein] dehydratase: Dole_2841.
3-Oxodecanoyl-[acp] <=> (3R)-3-Hydroxydecanoyl-[acyl-carrier protein]. (3R)-3-Hydroxydecanoyl-[acyl-carrier protein] + NADP+ <=> 3-Oxodecanoyl-[acp] + NADPH (R04534, EC 1.1.1.100). Catalysed by 3-oxoacyl-[acyl-carrier protein] reductase: Dole_1608, Dole_2084, Dole_2622.
(3R)-3-Hydroxydecanoyl-[acyl-carrier protein] <=> trans-Dec-2-enoyl-[acp]. (3R)-3-Hydroxydecanoyl-[acyl-carrier protein] <=> trans-Dec-2-enoyl-[acp] + H2O (R04535, EC 4.2.1.59). Catalysed by 3-hydroxyacyl-[acyl-carrier-protein] dehydratase: Dole_2841.
3-Oxododecanoyl-[acp] <=> (3R)-3-Hydroxydodecanoyl-[acyl-carrier protein]. (3R)-3-Hydroxydodecanoyl-[acyl-carrier protein] + NADP+ <=> 3-Oxododecanoyl-[acp] + NADPH + H+ (R04964, EC 1.1.1.100). Catalysed by 3-oxoacyl-[acyl-carrier protein] reductase: Dole_1608, Dole_2084, Dole_2622.
(3R)-3-Hydroxydodecanoyl-[acyl-carrier protein] <=> trans-Dodec-2-enoyl-[acp]. (3R)-3-Hydroxydodecanoyl-[acyl-carrier protein] <=> trans-Dodec-2-enoyl-[acp] + H2O (R04965, EC 4.2.1.59). Catalysed by 3-hydroxyacyl-[acyl-carrier-protein] dehydratase: Dole_2841.
3-Oxotetradecanoyl-[acp] <=> (3R)-3-Hydroxytetradecanoyl-[acyl-carrier protein]. (3R)-3-Hydroxytetradecanoyl-[acyl-carrier protein] + NADP+ <=> 3-Oxotetradecanoyl-[acp] + NADPH + H+ (R04566, EC 1.1.1.100). Catalysed by 3-oxoacyl-[acyl-carrier protein] reductase: Dole_1608, Dole_2084, Dole_2622.
(3R)-3-Hydroxytetradecanoyl-[acyl-carrier protein] <=> trans-Tetradec-2-enoyl-[acp]. (3R)-3-Hydroxytetradecanoyl-[acyl-carrier protein] <=> trans-Tetradec-2-enoyl-[acp] + H2O (R04568, EC 4.2.1.59). Catalysed by 3-hydroxyacyl-[acyl-carrier-protein] dehydratase: Dole_2841.
3-Oxohexadecanoyl-[acp] <=> (3R)-3-Hydroxypalmitoyl-[acyl-carrier protein]. (3R)-3-Hydroxypalmitoyl-[acyl-carrier protein] + NADP+ <=> 3-Oxohexadecanoyl-[acp] + NADPH + H+ (R04543, EC 1.1.1.100). Catalysed by 3-oxoacyl-[acyl-carrier protein] reductase: Dole_1608, Dole_2084, Dole_2622.
(3R)-3-Hydroxypalmitoyl-[acyl-carrier protein] <=> trans-Hexadec-2-enoyl-[acp]. (3R)-3-Hydroxypalmitoyl-[acyl-carrier protein] <=> trans-Hexadec-2-enoyl-[acp] + H2O (R04544, EC 4.2.1.59). Catalysed by 3-hydroxyacyl-[acyl-carrier-protein] dehydratase: Dole_2841.
Acetyl-CoA <=> Malonyl-CoA. ATP + Acetyl-CoA + HCO3- <=> ADP + Orthophosphate + Malonyl-CoA (R00742, EC 6.4.1.2). Catalysed by acetyl-CoA carboxylase, biotin carboxylase subunit: Dole_2179.
4-Hydroxybutyryl-CoA <=> Crotonoyl-CoA. 4-Hydroxybutyryl-CoA <=> Crotonoyl-CoA + H2O (R10782, EC 4.2.1.120). Catalysed by 4-hydroxybutyryl-CoA dehydratase / vinylacetyl-CoA-Delta-isomerase: Dole_2592.
3-Oxo-OPC8-CoA <=> OPC6-CoA. OPC6-CoA + Acetyl-CoA <=> CoA + 3-Oxo-OPC8-CoA (R07891, EC 2.3.1.16). Catalysed by acetyl-CoA acyltransferase: Dole_0156, Dole_0224.
3-Oxo-OPC6-CoA <=> OPC4-CoA. OPC4-CoA + Acetyl-CoA <=> CoA + 3-Oxo-OPC6-CoA (R07895, EC 2.3.1.16). Catalysed by acetyl-CoA acyltransferase: Dole_0156, Dole_0224.
3-Oxo-OPC4-CoA <=> (+)-7-Isojasmonic acid CoA. (+)-7-Isojasmonic acid CoA + Acetyl-CoA <=> CoA + 3-Oxo-OPC4-CoA (R07899, EC 2.3.1.16). Catalysed by acetyl-CoA acyltransferase: Dole_0156, Dole_0224.
(2S)-Ethylmalonyl-CoA <=> (2R)-Ethylmalonyl-CoA (R09979, EC 5.1.99.1). Catalysed by methylmalonyl-CoA/ethylmalonyl-CoA epimerase: Dole_0080.
2-Oxoglutarate <=> L-Glutamate. L-Glutamate + NADP+ + H2O <=> 2-Oxoglutarate + Ammonia + NADPH + H+ (R00248, EC 1.4.1.13, 1.4.1.4). Catalysed by glutamate dehydrogenase (NADP+): Dole_1647; glutamate synthase (NADPH) large chain: Dole_2275; glutamate synthase (NADPH) small chain: Dole_0317.
D-Erythrose 4-phosphate + Glycerone phosphate <=> Sedoheptulose 1,7-bisphosphate. Sedoheptulose 1,7-bisphosphate <=> Glycerone phosphate + D-Erythrose 4-phosphate (R01829, EC 4.1.2.13). Catalysed by fructose-bisphosphate aldolase, class II: Dole_2284.
6-(Hydroxymethyl)-7,8-dihydropterin <=> 6-Hydroxymethyl-7,8-dihydropterin diphosphate. ATP + 6-(Hydroxymethyl)-7,8-dihydropterin <=> AMP + 6-Hydroxymethyl-7,8-dihydropterin diphosphate (R03503, EC 2.7.6.3). Catalysed by 2-amino-4-hydroxy-6-hydroxymethyldihydropteridine diphosphokinase: Dole_2488.
6-(Hydroxymethyl)-7,8-dihydropterin <=> Dihydropteroate. 6-(Hydroxymethyl)-7,8-dihydropterin + 4-Aminobenzoate <=> Dihydropteroate + H2O (R03066, EC 2.5.1.15). Catalysed by dihydropteroate synthase: Dole_3045.
6-Hydroxymethyl-7,8-dihydropterin diphosphate <=> Dihydropteroate. 6-Hydroxymethyl-7,8-dihydropterin diphosphate + 4-Aminobenzoate <=> Diphosphate + Dihydropteroate (R03067, EC 2.5.1.15). Catalysed by dihydropteroate synthase: Dole_3045.
Dihydropteroate <=> Dihydrofolate. ATP + Dihydropteroate + L-Glutamate <=> ADP + Orthophosphate + Dihydrofolate (R02237, EC 6.3.2.12, 6.3.2.17). Catalysed by dihydrofolate synthase / folylpolyglutamate synthase: Dole_0467.
S-Adenosylmethioninamine <=> 5'-Methylthioadenosine. S-Adenosylmethioninamine + Putrescine <=> 5'-Methylthioadenosine + Spermidine (R01920, EC 2.5.1.16). Catalysed by spermidine synthase: Dole_2430.
5'-Methylthioadenosine <=> S-Methyl-5-thio-D-ribose 1-phosphate. 5'-Methylthioadenosine + Orthophosphate <=> Adenine + S-Methyl-5-thio-D-ribose 1-phosphate (R01402, EC 2.4.2.28). Catalysed by 5'-methylthioadenosine phosphorylase: Dole_2618; purine-nucleoside/S-methyl-5'-thioadenosine phosphorylase / adenosine deaminase: Dole_2169.
S-Methyl-5-thio-D-ribose 1-phosphate <=> S-Methyl-5-thio-D-ribulose 1-phosphate (R04420, EC 5.3.1.23). Catalysed by methylthioribose-1-phosphate isomerase: Dole_1306.
Cobyrinate <=> Cob(II)yrinate a,c diamide. Cobyrinate + 2 L-Glutamine + 2 ATP + 2 H2O <=> Cob(II)yrinate a,c diamide + 2 L-Glutamate + 2 ADP + 2 Orthophosphate (R05815, EC 6.3.5.11). Catalysed by cobyrinic acid a,c-diamide synthase: Dole_2672.
trans-Anhydromevalonate 5-phosphate <=> Isopentenyl phosphate. trans-Anhydromevalonate 5-phosphate <=> Isopentenyl phosphate + CO2 (R12895, EC 4.1.1.126). Catalysed by flavin prenyltransferase: Dole_3211.
Hydrogenobyrinate <=> Hydrogenobyrinate a,c diamide. Hydrogenobyrinate + 2 L-Glutamine + 2 ATP + 2 H2O <=> Hydrogenobyrinate a,c diamide + 2 Orthophosphate + 2 L-Glutamate + 2 ADP (R05224, EC 6.3.5.9). Catalysed by cobyrinic acid a,c-diamide synthase: Dole_2672.
D-Glycerate <=> 2-Phospho-D-glycerate. D-Glycerate + ATP <=> 2-Phospho-D-glycerate + ADP (R08572, EC 2.7.1.165). Catalysed by glycerate 2-kinase: Dole_1573.
alpha-D-Glucose 6-phosphate <=> beta-D-Glucose 6-phosphate (R02739, EC 5.3.1.9). Catalysed by glucose-6-phosphate isomerase: Dole_1849.
Glycolate + Oxygen <=> Glyoxylate + Hydrogen peroxide (R00475, EC 1.1.3.15). Catalysed by glycolate dehydrogenase FAD-linked subunit: Dole_0002; glycolate dehydrogenase iron-sulfur subunit: Dole_1222.
3-Ketoglutaryl-[acp] methyl ester <=> 3-Hydroxyglutaryl-[acp] methyl ester. 3-Ketoglutaryl-[acp] methyl ester + NADPH + H+ <=> 3-Hydroxyglutaryl-[acp] methyl ester + NADP+ (R10116, EC 1.1.1.100). Catalysed by 3-oxoacyl-[acyl-carrier protein] reductase: Dole_1608, Dole_2084, Dole_2622.
3-Hydroxyglutaryl-[acp] methyl ester <=> Enoylglutaryl-[acp] methyl ester. 3-Hydroxyglutaryl-[acp] methyl ester <=> Enoylglutaryl-[acp] methyl ester + H2O (R10117, EC 4.2.1.59). Catalysed by 3-hydroxyacyl-[acyl-carrier-protein] dehydratase: Dole_2841.
3-Ketopimeloyl-[acp] methyl ester <=> 3-Hydroxypimeloyl-[acp] methyl ester. 3-Ketopimeloyl-[acp] methyl ester + NADPH + H+ <=> 3-Hydroxypimeloyl-[acp] methyl ester + NADP+ (R10120, EC 1.1.1.100). Catalysed by 3-oxoacyl-[acyl-carrier protein] reductase: Dole_1608, Dole_2084, Dole_2622.
3-Hydroxypimeloyl-[acp] methyl ester <=> Enoylpimeloyl-[acp] methyl ester. 3-Hydroxypimeloyl-[acp] methyl ester <=> Enoylpimeloyl-[acp] methyl ester + H2O (R10121, EC 4.2.1.59). Catalysed by 3-hydroxyacyl-[acyl-carrier-protein] dehydratase: Dole_2841.
Demethylmenaquinol <=> Menaquinol. Demethylmenaquinol + S-Adenosyl-L-methionine <=> Menaquinol + S-Adenosyl-L-homocysteine (R09736, EC 2.1.1.163). Catalysed by demethylmenaquinone methyltransferase / 2-methoxy-6-polyprenyl-1,4-benzoquinol methylase: Dole_1491.
4-Hydroxybenzoate + all-trans-Polyprenyl diphosphate <=> 4-Hydroxy-3-polyprenylbenzoate. all-trans-Polyprenyl diphosphate + 4-Hydroxybenzoate <=> 4-Hydroxy-3-polyprenylbenzoate + Diphosphate (R05000, EC 2.5.1.39). Catalysed by 4-hydroxybenzoate polyprenyltransferase: Dole_3210.
4-Hydroxy-3-polyprenylbenzoate <=> 2-Polyprenylphenol. 2-Polyprenylphenol + CO2 <=> 4-Hydroxy-3-polyprenylbenzoate (R04985, EC 4.1.1.98). Catalysed by 4-hydroxy-3-polyprenylbenzoate decarboxylase: Dole_3212; flavin prenyltransferase: Dole_3211.
2-Methoxy-6-all-trans-polyprenyl-1,4-benzoquinol <=> 5-Methoxy-2-methyl-3-(all-trans-polyprenyl)benzene-1,4-diol. S-Adenosyl-L-methionine + 2-Methoxy-6-all-trans-polyprenyl-1,4-benzoquinol <=> S-Adenosyl-L-homocysteine + 5-Methoxy-2-methyl-3-(all-trans-polyprenyl)benzene-1,4-diol (R09737, EC 2.1.1.201). Catalysed by demethylmenaquinone methyltransferase / 2-methoxy-6-polyprenyl-1,4-benzoquinol methylase: Dole_1491.
D-Xylulose <=> D-Xylulose 5-phosphate. ATP + D-Xylulose <=> ADP + D-Xylulose 5-phosphate (R01639, EC 2.7.1.17). Catalysed by xylulokinase: Dole_2975.
N-Succinyl-2-L-amino-6-oxoheptanedioate <=> N-Succinyl-LL-2,6-diaminoheptanedioate. N-Succinyl-LL-2,6-diaminoheptanedioate + 2-Oxoglutarate <=> N-Succinyl-2-L-amino-6-oxoheptanedioate + L-Glutamate (R04475, EC 2.6.1.17). Catalysed by acetylornithine/N-succinyldiaminopimelate aminotransferase: Dole_2493.
Phenylacetic acid <=> Phenylacetyl-CoA. ATP + Phenylacetic acid + CoA <=> AMP + Diphosphate + Phenylacetyl-CoA (R02539, EC 6.2.1.30). Catalysed by phenylacetate-CoA ligase: Dole_0559, Dole_0838, Dole_2323.
(3S)-3-Hydroxyadipyl-CoA <=> 3-Oxoadipyl-CoA. (3S)-3-Hydroxyadipyl-CoA + NAD+ <=> 3-Oxoadipyl-CoA + NADH + H+ (R06941, EC 1.1.1.157). Catalysed by 3-hydroxybutyryl-CoA dehydrogenase: Dole_0271, Dole_0830, Dole_1683.
3-Oxoadipyl-CoA <=> Succinyl-CoA. Succinyl-CoA + Acetyl-CoA <=> CoA + 3-Oxoadipyl-CoA (R00829, EC 2.3.1.16). Catalysed by acetyl-CoA acyltransferase: Dole_0156, Dole_0224.
L-Leucine <=> 4-Methyl-2-oxopentanoate. L-Leucine + 2-Oxoglutarate <=> 4-Methyl-2-oxopentanoate + L-Glutamate (R01090, EC 2.6.1.42). Catalysed by branched-chain amino acid aminotransferase: Dole_2663.
3-Methylbutanoyl-CoA <=> 3-Methylcrotonyl-CoA. 3-Methylbutanoyl-CoA + FAD <=> 3-Methylcrotonyl-CoA + FADH2 (R04095, EC 1.3.8.7). Catalysed by acyl-CoA dehydrogenase: Dole_0626, Dole_0934, Dole_1553, Dole_1860, Dole_1921, Dole_2903, Dole_3102, Dole_3123.
Oxaloacetate <=> L-Aspartate. L-Aspartate + 2-Oxoglutarate <=> Oxaloacetate + L-Glutamate (R00355, EC 2.6.1.1). Catalysed by aspartate aminotransferase: Dole_0081.
CO2 <=> Formylmethanofuran. Formylmethanofuran + 2 Oxidized ferredoxin + H2O <=> Methanofuran + 2 Reduced ferredoxin + CO2 + 2 H+ (R03015, EC 1.2.7.12). Catalysed by formylmethanofuran dehydrogenase subunit E: Dole_0190.
Anthraniloyl-CoA <=> 2-Methylquinolin-4-ol. Anthraniloyl-CoA + 2 Malonyl-CoA <=> 2-Methylquinolin-4-ol + 3 CO2 + 3 CoA (R12049, EC 2.3.1.-). Catalysed by acyl carrier protein: Dole_2083.
Indoleglycerol phosphate <=> Indole. Indoleglycerol phosphate <=> Indole + D-Glyceraldehyde 3-phosphate (R02340, EC 4.2.1.20). Catalysed by tryptophan synthase alpha chain: Dole_1563; tryptophan synthase beta chain: Dole_1564; tryptophan synthase beta chain: Dole_2074.
Hydroxylamine <=> Nitrite. Hydroxylamine + H2O + 4 Ferricytochrome c <=> Nitrite + 4 Ferrocytochrome c + 5 H+ (R10164, EC 1.7.2.6). Catalysed by hydroxylamine dehydrogenase: Dole_1634.
Acetate <=> Acetyl-CoA. ATP + Acetate + CoA <=> AMP + Diphosphate + Acetyl-CoA (R00235, EC 6.2.1.1). Catalysed by acetyl-CoA synthetase: Dole_1973, Dole_1975.
Acetyl-CoA <=> 5-Methyl-5,6,7,8-tetrahydromethanopterin. Acetyl-CoA + 5,6,7,8-Tetrahydromethanopterin <=> CoA + 5-Methyl-5,6,7,8-tetrahydromethanopterin + CO (R09096). Catalysed by acetyl-CoA decarbonylase/synthase, CODH/ACS complex subunit delta: Dole_3186; acetyl-CoA decarbonylase/synthase, CODH/ACS complex subunit gamma: Dole_3183.
Cadaverine <=> 5-Aminopentanal. Cadaverine + 2-Oxoglutarate <=> 5-Aminopentanal + L-Glutamate (R12214, EC 2.6.1.82). Catalysed by putrescine aminotransferase: Dole_1070.
Thiamin monophosphate <=> Thiamine. Thiamin monophosphate + H2O <=> Thiamine + Orthophosphate (R02135, EC 3.1.3.100). Catalysed by ribosome biogenesis GTPase / thiamine phosphate phosphatase: Dole_2800.
ADP-glucose <=> Amylose. ADP-glucose + Amylose <=> ADP + Amylose (R02421, EC 2.4.1.21). Catalysed by starch synthase: Dole_0848.
Amylose <=> Starch (R02110, EC 2.4.1.18). Catalysed by 1,4-alpha-glucan branching enzyme: Dole_0847.
7,8-Dihydroneopterin 3'-triphosphate <=> 6-Pyruvoyltetrahydropterin. 7,8-Dihydroneopterin 3'-triphosphate <=> 6-Pyruvoyltetrahydropterin + Triphosphate (R04286, EC 4.2.3.12). Catalysed by 6-pyruvoyltetrahydropterin/6-carboxytetrahydropterin synthase: Dole_1493.
Ammonia <=> L-Glutamine. ATP + L-Glutamate + Ammonia <=> ADP + Orthophosphate + L-Glutamine (R00253, EC 6.3.1.2). Catalysed by glutamine synthetase: Dole_2272, Dole_2273.
(2R)-3-Sulfolactate <=> 3-Sulfopyruvate. (2R)-3-Sulfolactate + NAD+ <=> 3-Sulfopyruvate + NADH + H+ (R07136, EC 1.1.1.37). Catalysed by malate dehydrogenase: Dole_2374.
D-Glyceraldehyde <=> D-Glycerate. D-Glyceraldehyde + H2O + Oxidized ferredoxin <=> D-Glycerate + H+ + Reduced ferredoxin (R08571, EC 1.2.7.5). Catalysed by aldehyde:ferredoxin oxidoreductase: Dole_1771, Dole_2289, Dole_2501.
D-glycero-beta-D-manno-Heptose 1,7-bisphosphate <=> D-glycero-beta-D-manno-Heptose 1-phosphate. D-glycero-beta-D-manno-Heptose 1,7-bisphosphate + H2O <=> D-glycero-beta-D-manno-Heptose 1-phosphate + Orthophosphate (R05647, EC 3.1.3.82). Catalysed by D-glycero-D-manno-heptose 1,7-bisphosphate phosphatase: Dole_2674.
N-Acylsphingosine <=> Sphingosine. N-Acylsphingosine + H2O <=> Fatty acid + Sphingosine (R01494, EC 3.5.1.23). Catalysed by neutral ceramidase: Dole_2360.
Acetyl-CoA + Malonyl-[acyl-carrier protein] <=> Acetoacetyl-[acp]. Acetyl-CoA + Malonyl-[acyl-carrier protein] <=> Acetoacetyl-[acp] + CoA + CO2 (R10707, EC 2.3.1.180). Catalysed by 3-oxoacyl-[acyl-carrier-protein] synthase III: Dole_1850.
8-Amino-7-(carboxyamino)nonanoate <=> Dethiobiotin. 8-Amino-7-(carboxyamino)nonanoate + ATP <=> Dethiobiotin + ADP + Orthophosphate (R12934, EC 6.3.3.3). Catalysed by dethiobiotin synthetase: Dole_0681.
L-Glutamate + L-Cysteine <=> gamma-L-Glutamyl-L-cysteine. ATP + L-Glutamate + L-Cysteine <=> ADP + Orthophosphate + gamma-L-Glutamyl-L-cysteine (R00894, EC 6.3.2.2). Catalysed by glutamate---cysteine ligase: Dole_1463.
1D-myo-Inositol 3-phosphate <=> myo-Inositol. 1D-myo-Inositol 3-phosphate + H2O <=> myo-Inositol + Orthophosphate (R01187, EC 3.1.3.25). Catalysed by myo-inositol-1(or 4)-monophosphatase: Dole_0004.
N-Acetylputrescine <=> N4-Acetylaminobutanal. N-Acetylputrescine + H2O + Oxygen <=> N4-Acetylaminobutanal + Ammonia + Hydrogen peroxide (R04025, EC 1.4.3.4). Catalysed by monoamine oxidase: Dole_0266.
Adenylyl sulfate <=> 3'-Phosphoadenylyl sulfate. ATP + Adenylyl sulfate <=> ADP + 3'-Phosphoadenylyl sulfate (R00509, EC 2.7.1.25). Catalysed by adenylylsulfate kinase: Dole_1363.
UDP-alpha-D-galactose <=> UDP-glucose. UDP-glucose <=> UDP-alpha-D-galactose (R00291, EC 5.1.3.2). Catalysed by UDP-glucose 4-epimerase: Dole_0523, Dole_0560, Dole_1848.
sn-Glycerol 3-phosphate <=> 1-Acyl-sn-glycerol 3-phosphate. sn-Glycerol 3-phosphate + Acyl-CoA <=> 1-Acyl-sn-glycerol 3-phosphate + CoA (R00851, EC 2.3.1.15). Catalysed by glycerol-3-phosphate O-acyltransferase: Dole_1991.
